One subsystem of SRR9205621.asm1 (Gibbons-Lab/2021_microbiome_course_data), a genome-scale metabolic model of an organism or community that the file does not name: 4 reactions and 2 genes.
The model file names no subsystems; reactions are grouped by the subsystem or pathway that their identifiers have in BiGG, VMH, KEGG or MetaCyc, so a group may be only a fragment of its pathway.

- H2O + Xylan (4 backbone units, 1 glcur side chain) <-> D-Glucuronate + Xylotetraose in the cytosol. Alpha-glucuronidase, de-branching xylan, no gene assigned.
- 3 H2O + Xylotetraose <-> 4 D-Xylose in the cytosol. Exo-xylosidase, encoded by k141_19_109 or k141_74_69.
- 2 H2O + Xylotriose <-> 3 D-Xylose in the cytosol. Exo-xylosidase, encoded by k141_19_109 or k141_74_69.
- H2O + Xylobiose <-> 2 D-Xylose in the cytosol. Exo-xylosidase, encoded by k141_19_109 or k141_74_69.

Subsystem: Xylan Metabolism